45979.5 (emmamglass/ProbioticsAndWomensHealth): beta-Alanine metabolism
Organism: Nocardia pseudobrasiliensis
9 reactions and 61 genes.
The model file names no subsystems; reactions are grouped by the subsystem or pathway that their identifiers have in BiGG, VMH, KEGG or MetaCyc, so a group may be only a fragment of its pathway.
Identifiers like nno:NONO_c04370 are KEGG genes, often of other species, which seem to stand in for this genome's matching genes.

- L-Aspartate + H+ → beta-Alanine + CO2 in the cytosol. L-Aspartate 1-Carboxy-Lyase (Beta-Alanine-Forming) (EC 4.1.1.11, 4.1.1.15), encoded by nno:NONO_c04370 or nfa:NFA_35400.
- beta-Alanine + Pantoate + ATP → PAN + PPi + AMP + 2 H+ in the cytosol. Pantoate:Beta-Alanine Ligase (Amp-Forming) (EC 6.3.2.1), encoded by noz:DMB37_08045 or ntp:CRH09_02935.
- H2O + NAD + 3-Aminopropanal ⇌ NADH + 2 H+ + beta-Alanine in the cytosol. 3-aminopropanal:NAD+ oxidoreductase (EC 1.2.1.-, 1.2.1.19, 1.2.1.3), encoded by nod:FOH10_29825 or cgd:CR3_4330 or ntp:CRH09_06500 or sge:DWG14_07851 or asoc:CB4_03347 or nah:F5544_44145.
- 2-Oxoglutarate + beta-Alanine ⇌ 3-Oxopropanoate + L-Glutamate in the cytosol. 3-Aminopropanoate:2-oxoglutarate aminotransferase (EC 2.6.1.19, 2.6.1.55), encoded by ntp:CRH09_26105 or ntp:CRH09_17175 or ntp:CRH09_25835 or noz:DMB37_08025.
- NAD + CoA + 3-Oxopropanoate ⇌ NADH + CO2 + Acetyl-CoA in the cytosol. 3-Oxopropanoate:NAD+ oxidoreductase (decarboxylating, (EC 1.2.1.18, 1.2.1.27), encoded by nod:FOH10_25185 or ntp:CRH09_26100 or mfu:LILAB_08125.
- NADP + CoA + 3-Oxopropanoate ⇌ NADPH + CO2 + Acetyl-CoA in the cytosol. 3-Oxopropanoate:NADP+ oxidoreductase (decarboxylating, (EC 1.2.1.18), encoded by nod:FOH10_25185 or ntp:CRH09_26100 or mfu:LILAB_08125.
- 3-Hydroxypropanoyl-CoA ⇌ H2O + Acrylyl-CoA in the cytosol. 3-Hydroxypropionyl-CoA hydro-lyase (EC 4.2.1.116, 4.2.1.17), encoded by ntp:CRH09_37680 or dex:HWD60_13890 or nno:NONO_c62120 or nno:NONO_c08320 or ntp:CRH09_24410 or nod:FOH10_30155 or mao:MAP4_2117 or nno:NONO_c05110 or ntp:CRH09_03435 or nno:NONO_c03500 or ntp:CRH09_06825 or mphl:MPHLCCUG_01533 or ntp:CRH09_35660 or ntp:CRH09_02795 or nod:FOH10_25165 or abai:IMCC26256_11625 or ntp:CRH09_28830 or nno:NONO_c07390.
- Acrylyl-CoA + FADH2 → FAD + Propionyl-CoA in the cytosol. Propanoyl-Coa:(Acceptor) 2,3-Oxidoreductase (EC 1.3.99.3), encoded by rpa:RPA1709 or noz:DMB37_02900 or ntp:CRH09_16645 or bbet:F8237_09150 or nod:FOH10_33605 or mtc:MT1719 or mdu:MDUV_19660 or ntp:CRH09_37700 or pdx:Psed_2575 or rca:Rcas_1889 or hsn:DV733_02990 or ntp:CRH09_03035 or rha:RHA1_ro10306 or rpa:RPA1710 or nno:NONO_c44280 or src:M271_48980 or boz:DBV39_08730 or rpt:Rpal_1908 or nod:FOH10_11005 or fre:Franean1_4497 or ntp:CRH09_21240 or rrd:RradSPS_2104 or ntp:CRH09_31655 or psee:FRP1_20730 or noz:DMB37_12260.
- H2O + O2 + 1,3-Propanediamine → 3-Aminopropanal + NH3 + H2O2 in the cytosol. Primary-Amine Oxidase (EC 1.4.3.21, 1.4.3.22, 1.4.3.6), encoded by noz:DMB37_28100.